Flavonoid biosynthesis in an organism or community that the file does not name
Subsystem of Prokaryote_Universal (emmamglass/reconstructor), a genome-scale metabolic model of an organism or community that the file does not name. It holds 82 reactions.
The model file names no subsystems; reactions are grouped by the subsystem or pathway that their identifiers have in BiGG, VMH, KEGG or MetaCyc, so a group may be only a fragment of its pathway.

1. Malonyl-CoA:4-Coumaroyl-CoA malonyltransferase(cyclizing), EC 2.3.1.74
   2 H+ + 3 Malonyl-CoA + 4-Coumaroyl-CoA -> 4 CoA + 3 CO2 + Isosalipurpol  (cytosol)

2. flavanone lyase (decyclizing), EC 5.5.1.6
   Naringenin <-> H+ + Isosalipurpol  (cytosol)

3. rxn07793, EC 2.5.1.-
   DMAPP + Isosalipurpol -> PPi + H+ + Desmethylxanthohumol  (cytosol)

4. rxn07803, EC 2.4.1.-
   UDP-glucose + H+ + Isosalipurpol <-> UDP + Phlorizin chalcone  (cytosol)

5. Naringenin chalcone isomerase, EC 5.5.1.6
   H+ + Isosalipurpol <-> Naringenin  (cytosol)

6. flavonoid,NADPH:oxygen oxidoreductase (3'-hydroxylating), EC 1.14.13.21, 1.14.13.88
   NADPH + O2 + H+ + Naringenin -> H2O + NADP + Eriodictyol  (cytosol)

7. flavanone,2-oxoglutarate:oxygen oxidoreductase (dehydrating), EC 1.14.11.22, 1.14.20.5
   O2 + 2-Oxoglutarate + Eriodictyol -> H2O + CO2 + Succinate + H+ + Luteolin  (cytosol)

8. flavanone,2-oxoglutarate:oxygen oxidoreductase (dehydrating), EC 1.14.11.22
   O2 + 2-Oxoglutarate + Naringenin <-> H2O + CO2 + Succinate + H+ + Apigenin  (cytosol)

9. leucocyanidin,2-oxoglutarate:oxygen oxidoreductase, EC 1.14.11.-, 1.14.11.19
   O2 + 2-Oxoglutarate + cis-3,4-Leucopelargonidin <-> 2 H2O + CO2 + Succinate + Pelargonidin  (cytosol)

10. leucocyanidin,2-oxoglutarate:oxygen oxidoreductase, EC 1.14.11.-, 1.14.11.19
   O2 + 2-Oxoglutarate + Resivit <-> 2 H2O + CO2 + Succinate + IdB 1027  (cytosol)

11. leucocyanidin,2-oxoglutarate:oxygen oxidoreductase, EC 1.14.11.-, 1.14.11.19
   O2 + 2-Oxoglutarate + Leucodelphinidin <-> 2 H2O + CO2 + Succinate + H+ + Ephdine  (cytosol)

12. RXN-7686, EC 1.14.11.22
   O2 + 2-Oxoglutarate + Naringenin <-> H2O + CO2 + Succinate + H+ + Apigenin  (cytosol)

13. flavonoid,NADPH:oxygen oxidoreductase (3'-hydroxylating), EC 1.14.13.21
   NADPH + O2 + H+ + Apigenin <-> H2O + NADP + Luteolin  (cytosol)

14. flavonoid,NADPH:oxygen oxidoreductase (3'-hydroxylating), EC 1.14.13.21
   NADPH + O2 + H+ + Luteolin -> H2O + NADP + Quercetin  (cytosol)

15. quercetin,NADPH:oxygen oxidoreductase
   NADPH + O2 + H+ + Quercetin -> H2O + NADP + Myricetin  (cytosol)

16. RXN-7651, EC 1.14.13.21
   NADPH + O2 + H+ + Apigenin <-> H2O + NADP + Luteolin  (cytosol)

17. luteolin,NADPH:oxygen oxidoreductase
   NADPH + O2 + H+ + Luteolin -> H2O + NADP + Tricetin  (cytosol)

18. flavan-3-ol:NADP+ oxidoreductase, EC 1.3.1.77
   2 NADP + (-)-Epigallocatechin <-> 2 NADPH + 3 H+ + Ephdine  (cytosol)

19. flavan-3-ol:NADP+ oxidoreductase, EC 1.3.1.77
   2 NADP + (-)-Epicatechin <-> 2 NADPH + 2 H+ + IdB 1027  (cytosol)

20. flavan-3-ol:NADP+ oxidoreductase, EC 1.3.1.77
   2 NADP + epi-Afzelechin <-> 2 NADPH + 2 H+ + Pelargonidin  (cytosol)

21. flavanone,2-oxoglutarate:oxygen oxidoreductase (3-hydroxylating), EC 1.14.11.9
   O2 + 2-Oxoglutarate + Eriodictyol -> CO2 + Succinate + Taxifolin  (cytosol)

22. dihydroflavonol,2-oxoglutarate:oxygen oxidoreductase, EC 1.14.11.23
   O2 + 2-Oxoglutarate + Taxifolin -> H2O + CO2 + Succinate + H+ + Quercetin  (cytosol)

23. leucocyanidin:NADP+ 4-oxidoreductase, EC 1.1.1.219
   NADP + Resivit <-> NADPH + H+ + Taxifolin  (cytosol)

24. flavanone,NADPH:oxygen oxidoreductase, EC 1.14.13.88
   NADPH + O2 + H+ + Taxifolin -> H2O + NADP + Ampelopsin  (cytosol)

25. leucodelphinidin:NADP+ 4-oxidoreductase, EC 1.1.1.219
   NADP + Leucodelphinidin <-> NADPH + H+ + Ampelopsin  (cytosol)

26. dihydroflavonol,2-oxoglutarate:oxygen oxidoreductase, EC 1.14.11.23, 1.14.20.6
   O2 + 2-Oxoglutarate + Ampelopsin -> H2O + CO2 + Succinate + H+ + Myricetin  (cytosol)

27. RXN-7784, EC 1.1.1.219
   NADPH + H+ + Ampelopsin <-> NADP + Leucodelphinidin  (cytosol)

28. (2R,3S)-catechin:NADP+ 4-oxidoreductase, EC 1.17.1.3
   NADPH + H+ + Leucodelphinidin <-> H2O + NADP + (+)-Gallocatechin  (cytosol)

29. RXN-527, EC 1.14.11.23
   O2 + 2-Oxoglutarate + Taxifolin -> H2O + CO2 + Succinate + H+ + Quercetin  (cytosol)

30. RXN-600, EC 1.1.1.219
   NADPH + H+ + Taxifolin <-> NADP + Resivit  (cytosol)

31. leucocyanidin,2-oxoglutarate:oxygen oxidoreductase, EC 1.14.11.19
   O2 + 2-Oxoglutarate + Resivit -> H2O + CO2 + Succinate + Taxifolin  (cytosol)

32. (2R,3S)-catechin:NADP+ 4-oxidoreductase, EC 1.17.1.3
   NADPH + H+ + Resivit <-> H2O + NADP + Cianidanol  (cytosol)

33. (2S)-flavan-4-ol:NADP+ 4-oxidoreductase, EC 1.1.1.234
   NADP + Luteoforol <-> NADPH + H+ + Eriodictyol  (cytosol)

34. flavanone,NADPH:oxygen oxidoreductase, EC 1.14.13.88
   NADPH + O2 + H+ + Eriodictyol -> H2O + NADP + Dihydrotricetin  (cytosol)

35. flavanone,2-oxoglutarate:oxygen oxidoreductase (3-hydroxylating), EC 1.14.11.9
   O2 + 2-Oxoglutarate + Dihydrotricetin -> CO2 + Succinate + Ampelopsin  (cytosol)

36. flavanone,2-oxoglutarate:oxygen oxidoreductase (dehydrating), EC 1.14.11.22
   O2 + 2-Oxoglutarate + Dihydrotricetin -> H2O + CO2 + Succinate + H+ + Tricetin  (cytosol)

37. rxn07781
   H+ + Eriodictyol chalcone <-> Eriodictyol  (cytosol)

38. RXN-7687, EC 1.14.11.22, 1.14.20.5
   O2 + 2-Oxoglutarate + Eriodictyol -> H2O + CO2 + Succinate + H+ + Luteolin  (cytosol)

39. flavanone,2-oxoglutarate:oxygen oxidoreductase (3-hydroxylating), EC 1.14.11.9
   O2 + 2-Oxoglutarate + Naringenin -> CO2 + Succinate + Aromadendrin  (cytosol)

40. cis-3,4-leucopelargonidin:NADP+ 4-oxidoreductase, EC 1.1.1.219
   NADP + cis-3,4-Leucopelargonidin <-> NADPH + H+ + Aromadendrin  (cytosol)

41. flavonoid,NADPH:oxygen oxidoreductase (3'-hydroxylating), EC 1.14.13.21, 1.14.13.88
   NADPH + O2 + H+ + Aromadendrin -> H2O + NADP + Taxifolin  (cytosol)

42. dihydroflavonol,2-oxoglutarate:oxygen oxidoreductase, EC 1.14.11.23
   O2 + 2-Oxoglutarate + Aromadendrin -> H2O + CO2 + Succinate + H+ + Luteolin  (cytosol)

43. RXN-525, EC 1.14.13.21, 1.14.13.88
   NADPH + O2 + H+ + Aromadendrin -> H2O + NADP + Taxifolin  (cytosol)

44. RXN1F-93, EC 1.14.11.23
   O2 + 2-Oxoglutarate + Aromadendrin -> H2O + CO2 + Succinate + H+ + 3,4',5,7-Tetrahydroxyflavone  (cytosol)

45. kaempferol,NADPH:oxygen oxidoreductase (3'-hydroxylating)
   NADPH + O2 + H+ + 3,4',5,7-Tetrahydroxyflavone -> H2O + NADP + Quercetin  (cytosol)

46. DIHYDROKAEMPFEROL-4-REDUCTASE-RXN, EC 1.1.1.219
   NADPH + H+ + Aromadendrin <-> NADP + cis-3,4-Leucopelargonidin  (cytosol)

47. leucocyanidin,2-oxoglutarate:oxygen oxidoreductase, EC 1.14.11.19
   O2 + 2-Oxoglutarate + cis-3,4-Leucopelargonidin -> H2O + CO2 + Succinate + Aromadendrin  (cytosol)

48. (2R,3S)-catechin:NADP+ 4-oxidoreductase, EC 1.17.1.3
   NADPH + H+ + cis-3,4-Leucopelargonidin <-> H2O + NADP + Afzelechin  (cytosol)

49. UDPglucose:flavanone 7-O-beta-D-glucosyltransferase, EC 2.4.1.185
   UDP-glucose + Naringenin -> UDP + Prunin  (cytosol)

50. Udp-L-Rhamnose:Flavanone-7-O-Glucoside 2''-O-Alpha-L-Rhamnosyltransferase, EC 2.4.1.236
   UDP-L-rhamnose + Prunin <-> UDP + Naringin  (cytosol)

51. (2S)-flavan-4-ol:NADP+ 4-oxidoreductase, EC 1.1.1.234
   NADPH + H+ + Naringenin <-> NADP + Apiforol  (cytosol)

52. RXN-7652, EC 1.14.13.21, 1.14.13.88
   NADPH + O2 + H+ + Naringenin -> H2O + NADP + Eriodictyol  (cytosol)

53. UDP-alpha-D-glucose:2',4,4',6'-tetrahydroxychalcone 4'-O-beta-D-glucosyltransferase, EC 2.4.1.286
   UDP-glucose + Isosalipurpol <-> UDP + THC 4'-glucoside  (cytosol)

54. 2',4,4',6'-tetrahydroxychalcone 4'-O-glucoside:oxygen oxidoreductase, EC 1.21.3.6
   O2 + H+ + THC 4'-glucoside -> H2O + Aureusidin 6-O-glucoside  (cytosol)

55. malonyl-CoA:4-coumaroyl-CoA malonyltransferase (cyclizing, reducing), EC 1.3.1.-, 2.3.1.170, 2.3.1.74
   NADPH + 4 H+ + 3 Malonyl-CoA + 4-Coumaroyl-CoA -> H2O + NADP + 4 CoA + 3 CO2 + Isoliquiritigenin  (cytosol)

56. flavanone lyase (decyclizing), EC 5.5.1.6
   Isoliquiritigenin -> Liquiritigenin  (cytosol)

57. rxn07526
   Liquiritigenin -> 3 H+ + 7,4'-Dihydroxyflavone  (cytosol)

58. flavanone,2-oxoglutarate:oxygen oxidoreductase (3-hydroxylating), EC 1.14.11.9
   O2 + 2-Oxoglutarate + Liquiritigenin -> CO2 + Succinate + Garbanzol  (cytosol)

59. 5-deoxyleucopelargonidin:NADP+ 4-oxidoreductase, EC 1.1.1.219
   NADP + 5-Deoxyleucopelargonidin <-> NADPH + H+ + Garbanzol  (cytosol)

60. flavonoid,NADPH:oxygen oxidoreductase (3'-hydroxylating), EC 1.14.13.21
   NADPH + O2 + H+ + Garbanzol -> H2O + NADP + Fustin  (cytosol)

61. 5-deoxyleucocyanidin:NADP+ 4-oxidoreductase, EC 1.1.1.219
   NADP + Fisetinin-3,4-diol <-> NADPH + H+ + Fustin  (cytosol)

62. flavonoid,NADPH:oxygen oxidoreductase (3'-hydroxylating), EC 1.14.13.21
   NADPH + O2 + H+ + Liquiritigenin -> H2O + NADP + Butin  (cytosol)

63. flavanone,2-oxoglutarate:oxygen oxidoreductase (3-hydroxylating), EC 1.14.11.9
   O2 + 2-Oxoglutarate + Butin -> CO2 + Succinate + Fustin  (cytosol)

64. RXN-3221, EC 5.5.1.6
   Isoliquiritigenin -> Liquiritigenin  (cytosol)

65. malonyl-CoA:cinnamoyl-CoA malonyltransferase (cyclizing), EC 2.3.1.-, 2.3.1.74
   2 H+ + 3 Malonyl-CoA + Cinnamoyl-CoA -> 4 CoA + 3 CO2 + Pinocembrin chalcone  (cytosol)

66. flavanone lyase (decyclizing), EC 5.5.1.6
   H+ + Pinocembrin chalcone <-> Pinocembrin  (cytosol)

67. flavanone,2-oxoglutarate:oxygen oxidoreductase (3-hydroxylating), EC 1.14.11.9
   O2 + 2-Oxoglutarate + Pinocembrin -> CO2 + Succinate + Pinobanksin  (cytosol)

68. dihydroflavonol,2-oxoglutarate:oxygen oxidoreductase, EC 1.14.11.23
   O2 + 2-Oxoglutarate + Pinobanksin -> H2O + CO2 + Succinate + H+ + Galangin  (cytosol)

69. flavanone,2-oxoglutarate:oxygen oxidoreductase (dehydrating), EC 1.14.11.22
   O2 + 2-Oxoglutarate + Pinocembrin -> H2O + CO2 + Succinate + H+ + Chrysin  (cytosol)

70. RXN-7647, EC 5.5.1.6
   H+ + Pinocembrin chalcone <-> Pinocembrin  (cytosol)

71. malonyl-CoA:caffeoyl-CoA malonyltransferase (cyclizing), EC 2.3.1.74
   2 H+ + 3 Malonyl-CoA + Caffeoyl-CoA -> 4 CoA + 3 CO2 + Eriodictyol chalcone  (cytosol)

72. UDP-alpha-D-glucose:2',3,4,4',6'-pentahydroxychalcone 4'-O-beta-D-glucosyltransferase
   UDP-glucose + Eriodictyol chalcone -> UDP + PHC 4'-O-glucoside  (cytosol)

73. 2',3,4,4',6'-Peptahydroxychalcone 4'-O-Glucoside:Oxygen Oxidoreductase, EC 1.21.3.6
   O2 + H+ + PHC 4'-O-glucoside -> H2O + Bracteatin 6-O-glucoside  (cytosol)

74. 2',3,4,4',6'-Peptahydroxychalcone 4'-O-Glucoside:Oxygen Oxidoreductase, EC 1.21.3.6
   O2 + 2 H+ + 2 PHC 4'-O-glucoside -> 2 H2O + 2 Aureusidin 6-O-glucoside  (cytosol)

75. malonyl-CoA:feruloyl-CoA malonyltransferase (cyclizing), EC 2.3.1.74
   2 H+ + 3 Malonyl-CoA + Feruloyl-CoA -> 4 CoA + 3 CO2 + Homoeriodictyol chalcone  (cytosol)

76. rxn07782
   H+ + Homoeriodictyol chalcone <-> Homoeriodictyol  (cytosol)

77. flavanone lyase (decyclizing), EC 5.5.1.6
   Butein -> Butin  (cytosol)

78. rxn07790
   5-Deoxyleucopelargonidin -> 2 H+ + Garbanzol  (cytosol)

79. rxn07791
   Fisetinin-3,4-diol -> 2 H+ + Fustin  (cytosol)

80. UDP-glucose:flavanone 7-O-beta-D-glucosyltransferase, EC 2.4.1.185
   UDP-glucose + Hesperetin -> UDP + Hesperetin 7-O-glucoside  (cytosol)

81. Udp-L-Rhamnose:Hesperetin-7-O-Glucoside 2''-O-Alpha-L-Rhamnosyltransferase, EC 2.4.1.236
   UDP-L-rhamnose + Hesperetin 7-O-glucoside <-> UDP + Neohesperidin  (cytosol)

82. rxn11516
   8-C-Glucosylnaringenin -> 3 H+ + Vitexin  (cytosol)